KBase model GCF_000023605.1: Pyruvate metabolism
Organism: Pectobacterium carotovorum subsp. carotovorum PC1
14 reactions and 17 genes.
The model file names no subsystems; reactions are grouped by the subsystem or pathway that their identifiers have in BiGG, VMH, KEGG or MetaCyc, so a group may be only a fragment of its pathway.

1. (S)-lactaldehyde:NAD+ oxidoreductase, EC 1.2.1.-, 1.2.1.21, 1.2.1.22
   H2O + NAD + L-Lactaldehyde <=> NADH + 2 H+ + L-Lactate  (cytosol)
   Genes: PC1_RS20645
   KEGG R01446

2. (S)-Lactate:ferricytochrome-c 2-oxidoreductase, EC 1.1.2.3
   2 Cytochrome c3+ + L-Lactate <=> Pyruvate + 2 H+ + 2 Cytochrome c2+  (cytosol)
   Genes: PC1_RS20640
   KEGG R00196

3. (R)-Lactate:ferricytochrome-c 2-oxidoreductase, EC 1.1.2.4
   2 Cytochrome c3+ + D-Lactate <=> Pyruvate + 2 H+ + 2 Cytochrome c2+  (cytosol)
   Genes: PC1_RS11400
   KEGG R00197

4. ATP:pyruvate,water phosphotransferase, EC 2.7.9.2
   H2O + ATP + Pyruvate => Phosphate + AMP + Phosphoenolpyruvate + 3 H+  (cytosol)
   Genes: PC1_RS12165
   KEGG R00199

5. phosphate:oxaloacetate carboxy-lyase (adding phosphate;phosphoenolpyruvate-forming), EC 4.1.1.31
   Phosphate + Oxaloacetate + H+ <=> H2O + CO2 + Phosphoenolpyruvate  (cytosol)
   Genes: PC1_RS20315
   KEGG R00345

6. (R)-Lactate:NAD+ oxidoreductase, EC 1.1.1.28
   NAD + D-Lactate <=> NADH + Pyruvate + H+  (cytosol)
   Genes: PC1_RS11400
   KEGG R00704

7. Acetyl-CoA:formate C-acetyltransferase, EC 2.3.1.54
   Acetyl-CoA + Formate <=> CoA + Pyruvate  (cytosol)
   Genes: (PC1_RS17650 and PC1_RS08630 and PC1_RS15270) or (PC1_RS08625 and PC1_RS17655)
   KEGG R00212

8. Acetyl phosphate phosphohydrolase, EC 3.6.1.7
   H2O + Acetylphosphate => Phosphate + Acetate + H+  (cytosol)
   Genes: PC1_RS12575
   KEGG R00317

9. (R)-S-Lactoylglutathione hydrolase, EC 3.1.2.6
   H2O + (R)-S-Lactoylglutathione => GSH + H+ + D-Lactate  (cytosol)
   Genes: PC1_RS15585
   KEGG R01736

10. (R)-S-Lactoylglutathione methylglyoxal-lyase (isomerizing), EC 4.4.1.5
   (R)-S-Lactoylglutathione <=> GSH + 2-Oxopropanal  (cytosol)
   Genes: PC1_RS11815
   KEGG R02530

11. acetyl-CoA:glyoxylate C-acetyltransferase (thioester-hydrolysing, carboxymethyl-forming), EC 2.3.3.9, 4.1.3.2
   H2O + Acetyl-CoA + Glyoxalate => CoA + H+ + L-Malate  (cytosol)
   Genes: PC1_RS18830
   KEGG R00472

12. (S)-Malate:(acceptor) oxidoreductase, EC 1.1.5.4
   FAD + H+ + L-Malate <=> Oxaloacetate + FADH2  (cytosol)
   Genes: PC1_RS14010
   KEGG R01257

13. (S)-malate:NAD+ oxidoreductase (decarboxylating), EC 1.1.1.38, 1.1.1.39
   NAD + L-Malate => NADH + CO2 + Pyruvate  (cytosol)
   Genes: PC1_RS07465
   KEGG R00214

14. (S)-Malate:NADP+ oxidoreductase(oxaloacetate-decarboxylating), EC 1.1.1.40
   NADP + L-Malate => NADPH + CO2 + Pyruvate  (cytosol)
   Genes: PC1_RS03785
   KEGG R00216

Genes: PC1_RS14010, PC1_RS11400, PC1_RS12165, PC1_RS20315, PC1_RS20640, PC1_RS20645, PC1_RS07465, PC1_RS12575, PC1_RS03785, PC1_RS15585, PC1_RS17650, PC1_RS08630, PC1_RS15270, PC1_RS08625, PC1_RS17655, PC1_RS18830, PC1_RS11815